Arginine and proline metabolism in Mycoplasma hyopneumoniae (strain 7448)
Subsystem of Path2Models BMID000000140231, a genome-scale metabolic model of Mycoplasma hyopneumoniae (strain 7448). It holds 1 reaction and 1 gene.
The model assigns no subsystems; reactions are grouped by the KEGG pathway of their KEGG reaction, so a group may be only a fragment of its pathway. Arrows are two-way because the pipeline did not curate directions.

reaction | equation | compartment | EC | gene rule | PMID
MNXR55041_i: 4-Guanidinobutanamide amidohydrolase | H2O + 4-guanidiniumylbutanamide(1+) <=> 4-guanidinobutanoic acid zwitterion + NH4(+) | intracellular | 3.5.1.4 | MetaCyc_GHZR_28_MONOMER | -